Phenylalanine, tyrosine and tryptophan biosynthesis in Synechococcus sp. RCC307
Subsystem of KBase model GCF_000063525.1, a genome-scale metabolic model of Synechococcus sp. RCC307. It holds 19 reactions and 17 genes.
The model file names no subsystems; reactions are grouped by the subsystem or pathway that their identifiers have in BiGG, VMH, KEGG or MetaCyc, so a group may be only a fragment of its pathway.

reaction | equation | compartment | EC | gene rule | PMID
rxn00526_c0: L-arogenate:NADP+ oxidoreductase | NADP + Pretyrosine -> NADPH + CO2 + L-Tyrosine | cytosol | 1.3.1.78, 1.3.1.79 | SYNRCC307_RS09995 | -
rxn01739_c0: ATP:shikimate 3-phosphotransferase | ATP + Shikimate <-> ADP + H+ + 3-phosphoshikimate | cytosol | 2.7.1.71 | SYNRCC307_RS01365 | -
rxn02476_c0: Phosphoenolpyruvate:3-phosphoshikimate 5-O-(1-carboxyvinyl)-transferase | Phosphoenolpyruvate + 3-phosphoshikimate <-> Phosphate + 5-O--1-Carboxyvinyl-3-phosphoshikimate | cytosol | 2.5.1.19 | SYNRCC307_RS05435 | -
rxn01255_c0: 5-O-(1-Carboxyvinyl)-3-phosphoshikimate phosphate-lyase (chorismate-forming) | 5-O--1-Carboxyvinyl-3-phosphoshikimate -> Phosphate + Chorismate | cytosol | 4.2.3.5 | SYNRCC307_RS10420 | -
rxn00727_c0: Chorismate pyruvate-lyase (amino-accepting) | L-Glutamine + Chorismate -> Pyruvate + L-Glutamate + H+ + Anthranilate | cytosol | 4.1.3.27 | SYNRCC307_RS10705 and SYNRCC307_RS09895 | -
rxn00791_c0: N-(5-Phospho-D-ribosyl)anthranilate:pyrophosphate phosphoribosyl-transferase | Anthranilate + PRPP -> PPi + H+ + N-5-phosphoribosyl-anthranilate | cytosol | 2.4.2.18 | SYNRCC307_RS06335 | -
rxn02508_c0: N-(5-Phospho-beta-D-ribosyl)anthranilate ketol-isomerase | N-5-phosphoribosyl-anthranilate <-> 1-(2-carboxyphenylamino)-1-deoxyribulose 5-phosphate | cytosol | 5.3.1.24 | SYNRCC307_RS07540 | -
rxn02507_c0: 1-(2-Carboxyphenylamino)-1-deoxy-D-ribulose-5-phosphate carboxy-lyase(cyclizing) | H+ + 1-(2-carboxyphenylamino)-1-deoxyribulose 5-phosphate -> H2O + CO2 + Indoleglycerol phosphate | cytosol | 4.1.1.48 | SYNRCC307_RS02935 | -
rxn01682_c0: (1S,2R)-1-C-(indol-3-yl)glycerol 3-phosphate D-glyceraldehyde-3-phosphate-lyase | Indoleglycerol phosphate <-> Glyceraldehyde3-phosphate + indol | cytosol | 4.1.2.8, 4.2.1.20 | SYNRCC307_RS10830 and SYNRCC307_RS07640 | -
rxn00474_c0: L-serine hydro-lyase (adding indole; L-tryptophan-forming) | L-Serine + indol -> H2O + L-Tryptophan | cytosol | 4.2.1.122, 4.2.1.20 | SYNRCC307_RS10830 and SYNRCC307_RS07640 | -
rxn01256_c0: Chorismate pyruvatemutase | Chorismate -> Prephenate | cytosol | 5.4.99.5 | SYNRCC307_RS03065 | -
rxn01000_c0: prephenate hydro-lyase (decarboxylating; phenylpyruvate-forming) | H+ + Prephenate -> H2O + CO2 + Phenylpyruvate | cytosol | 4.2.1.51, 4.2.1.91 | SYNRCC307_RS10340 | -
rxn01268_c0: Prephenate:NAD+ oxidoreductase(decarboxylating) | NAD + Prephenate -> NADH + CO2 + p-hydroxyphenylpyruvate | cytosol | 1.3.1.12 | - | -
rxn00726_c0: chorismate pyruvate-lyase (amino-accepting; anthranilate-forming) | NH3 + Chorismate -> H2O + Pyruvate + H+ + Anthranilate | cytosol | 4.1.3.27 | SYNRCC307_RS10705 and SYNRCC307_RS09895 | -
rxn01740_c0: Shikimate:NADP+ 3-oxidoreductase | NADP + Shikimate <-> NADPH + H+ + 3-Dehydroshikimate | cytosol | 1.1.1.25, 1.1.1.282 | SYNRCC307_RS12035 | -
rxn01332_c0: Phosphoenolpyruvate:D-erythrose-4-phosphate C-(1-carboxyvinyl)transferase (phosphate hydrolysing, 2-carboxy-2-oxoethyl-forming) | H2O + Phosphoenolpyruvate + D-Erythrose4-phosphate -> Phosphate + DAHP | cytosol | 2.5.1.54, 4.1.2.15 | SYNRCC307_RS11980 | -
rxn02212_c0: 2-Dehydro-3-deoxy-D-arabino-heptonate 7-phosphate phosphate-lyase (cyclyzing) | DAHP -> Phosphate + 5-Dehydroquinate | cytosol | 4.2.3.4 | SYNRCC307_RS06770 | -
rxn02213_c0: 3-Dehydroquinate hydro-lyase | 5-Dehydroquinate -> H2O + 3-Dehydroshikimate | cytosol | 4.2.1.10 | SYNRCC307_RS02200 | -
rxn00525_c0: L-arogenate:NAD+ oxidoreductase | NAD + Pretyrosine -> NADH + CO2 + L-Tyrosine | cytosol | 1.3.1.43, 1.3.1.79 | SYNRCC307_RS09995 | -